Alanine, aspartate and glutamate metabolism in Pantoea ananatis LMG 5342
Subsystem of Path2Models BMID000000140822, a genome-scale metabolic model of Pantoea ananatis LMG 5342. It holds 33 reactions and 55 genes.
The model assigns no subsystems; reactions are grouped by the KEGG pathway of their KEGG reaction, so a group may be only a fragment of its pathway. Arrows are two-way because the pipeline did not curate directions.

1. 5-phosphoribosylamine:diphosphate phospho-alpha-D-ribosyltransferase (glutamate-amidating) (MNXR55597_i), EC 2.4.2.14
   H2O + L-glutamine zwitterion + 5-phosphoribosyl diphosphate ⇌ diphosphate(3-) + 5-phosphonato-D-ribosylaminium(1-) + L-glutamate  (intracellular)
   Genes: PANA5342_1391 or MetaCyc_GJWO_1428_MONOMER

2. hydrogen-carbonate:L-glutamine amido-ligase (ADP-forming, carbamate-phosphorylating) (MNXR33037_i), EC 6.3.5.5
   H2O + 2 ATP + L-glutamine zwitterion + bicarbonate ⇌ 2 H(+) + carbamoyl phosphate(2-) + 2 ADP + L-glutamate + phosphate  (intracellular)
   Genes: PANA5342_3638 or PANA5342_3639 or MetaCyc_GJWO_806_MONOMER or MetaCyc_GJWO_3698_MONOMER or MetaCyc_GJWO_3699_MONOMER

3. carbamoyl-phosphate:L-aspartate carbamoyltransferase (MNXR856_i), EC 2.1.3.2
   H(+) + N-carbamoyl-L-aspartate(2-) + phosphate ⇌ carbamoyl phosphate(2-) + L-aspartate(1-)  (intracellular)
   Genes: PANA5342_3810 or PANA5342_3811 or MetaCyc_GJWO_3873_MONOMER or MetaCyc_GJWO_3874_MONOMER

4. IMP:L-aspartate ligase (GDP-forming) (MNXR54990_i), EC 6.3.4.4
   H(+) + IMP(2-) + L-aspartate(1-) + GTP ⇌ 2 H(+) + GDP(2-) + N(6)-(1,2-dicarboxylatoethyl)-AMP(4-) + phosphate  (intracellular)
   Genes: PANA5342_0513 or MetaCyc_GJWO_533_MONOMER

5. N6-(1,2-dicarboxyethyl)AMP AMP-lyase (fumarate-forming) (MNXR514_i), EC 4.3.2.2
   AMP + fumarate(2-) ⇌ N(6)-(1,2-dicarboxylatoethyl)-AMP(4-)  (intracellular)
   Genes: PANA5342_2710 or MetaCyc_GJWO_2751_MONOMER

6. L-aspartate:L-glutamine amido-ligase (AMP-forming) (MNXR33036_i), EC 6.3.5.4
   H2O + ATP + L-glutamine zwitterion + L-aspartate(1-) ⇌ H(+) + diphosphate(3-) + AMP + L-asparagine zwitterion + L-glutamate  (intracellular)
   Genes: PANA5342_2585 or PANA5342_3146 or PANA5342_2065 or PANA5342_3884 or MetaCyc_GJWO_2627_MONOMER or MetaCyc_GJWO_3194_MONOMER

7. L-Asparagine amidohydrolase (MNXR842_i), EC 3.5.1.1, 3.5.1.38, 3.5.5.4
   NH4(+) + L-aspartate(1-) ⇌ L-asparagine zwitterion + H2O  (intracellular)
   Genes: PANA5342_2065 or PANA5342_2585 or PANA5342_3146 or MetaCyc_GJWO_2105_MONOMER

8. L-aspartate:ammonia ligase (AMP-forming) (MNXR844_i), EC 6.3.1.1, 6.3.5.4
   H(+) + diphosphate(3-) + AMP + L-asparagine zwitterion ⇌ NH4(+) + ATP + L-aspartate(1-)  (intracellular)
   Genes: PANA5342_2065 or PANA5342_2585 or PANA5342_3146 or MetaCyc_GJWO_2627_MONOMER or MetaCyc_GJWO_3194_MONOMER

9. L-Aspartic acid:oxygen oxidoreductase (deaminating) (MNXR863_i), EC 1.4.3.15, 1.4.3.16, 1.4.3.2
   H2O + dioxygen + L-aspartate(1-) ⇌ NH4(+) + hydrogen peroxide + oxaloacetate  (intracellular)
   Genes: PANA5342_1143

10. L-Aspartate ammonia-lyase (MNXR869_i), EC 3.5.1.38, 4.3.1.1
   NH4(+) + fumarate(2-) ⇌ L-aspartate(1-)  (intracellular)
   Genes: PANA5342_3906 or MetaCyc_GJWO_3971_MONOMER

11. L-Aspartate:2-oxoglutarate aminotransferase (MNXR32641_i), EC 2.6.1.1
   oxaloacetate + L-glutamate ⇌ 2-oxoglutarate + L-aspartate(1-)  (intracellular)
   Genes: PANA5342_2588 or PANA5342_1418 or MetaCyc_GJWO_2630_MONOMER or MetaCyc_GJWO_2954_MONOMER

12. L-Alanine:2-oxoglutarate aminotransferase (MNXR32635_i), EC 2.6.1.2
   pyruvate + L-glutamate ⇌ 2-oxoglutarate + L-alanine zwitterion  (intracellular)
   Genes: PANA5342_1418 or PANA5342_2588

13. L-Glutamate:NADP+ oxidoreductase (transaminating) (MNXR31609_i), EC 1.4.1.13
   H(+) + 2-oxoglutarate + L-glutamine zwitterion + NADPH ⇌ NADP(+) + 2 L-glutamate  (intracellular)
   Genes: PANA5342_3884 or PANA5342_2588 or PANA5342_p10068 or PANA5342_2585 or PANA5342_3146 or MetaCyc_GJWO_3949_MONOMER

14. L-glutamate:NAD+ oxidoreductase (transaminating) (MNXR31608_i), EC 1.4.1.14
   H(+) + NADH(2-) + 2-oxoglutarate + L-glutamine zwitterion ⇌ NAD(+) + 2 L-glutamate  (intracellular)
   Genes: PANA5342_3884 or PANA5342_2588 or PANA5342_p10068 or PANA5342_2585 or PANA5342_3146

15. L-glutamate:NAD+ oxidoreductase (deaminating) (MNXR32818_i), EC 1.4.1.2, 1.4.1.3, 1.4.1.4
   H2O + NAD(+) + L-glutamate ⇌ H(+) + NADH(2-) + NH4(+) + 2-oxoglutarate  (intracellular)
   Genes: PANA5342_p10068 or PANA5342_2588 or PANA5342_3884

16. L-Glutamate:NADP+ oxidoreductase (deaminating) (MNXR33333_i), EC 1.4.1.13, 1.4.1.2, 1.4.1.3, 1.4.1.4
   H2O + NADP(+) + L-glutamate ⇌ H(+) + NH4(+) + 2-oxoglutarate + NADPH  (intracellular)
   Genes: PANA5342_p10068 or PANA5342_2588 or PANA5342_3884 or MetaCyc_GJWO_3949_MONOMER

17. 4-aminobutanoate:2-oxoglutarate aminotransferase (MNXR30569_i), EC 2.6.1.19
   4-oxobutanoate + L-glutamate ⇌ 4-aminobutanoate + 2-oxoglutarate  (intracellular)
   Genes: PANA5342_1408 or MetaCyc_GJWO_1445_MONOMER or MetaCyc_GJWO_1729_MONOMER

18. 4-aminobutyrate transaminase (pyruvate dependent) (MNXR22781_i), EC 2.6.1.-, 2.6.1.96
   4-oxobutanoate + L-alanine zwitterion ⇌ 4-aminobutanoate + pyruvate  (intracellular)
   Genes: PANA5342_1408

19. L-glutamate 1-carboxy-lyase (4-aminobutanoate-forming) (MNXR31600_i), EC 4.1.1.15, 4.1.1.19
   H(+) + L-glutamate ⇌ CO(2) + 4-aminobutanoate  (intracellular)
   Genes: MetaCyc_GJWO_3603_MONOMER

20. Carbon-dioxide:ammonia ligase (ADP-forming,carbamate-phosphorylating) (MNXR6370_i), EC 6.3.4.16
   3 H(+) + carbamoyl phosphate(2-) + 2 ADP + phosphate ⇌ CO(2) + NH4(+) + H2O + 2 ATP  (intracellular)
   Genes: MetaCyc_GJWO_806_MONOMER or MetaCyc_GJWO_3698_MONOMER or MetaCyc_GJWO_3699_MONOMER

21. L-Glutamate:ammonia ligase (ADP-forming) (MNXR32767_i), EC 6.3.1.2
   H(+) + L-glutamine zwitterion + ADP + phosphate ⇌ NH4(+) + ATP + L-glutamate  (intracellular)
   Genes: PANA5342_0102 or PANA5342_p10293 or MetaCyc_GJWO_106_MONOMER

22. L-Glutamine amidohydrolase (MNXR32746_i), EC 1.4.1.13, 1.4.7.1, 3.5.1.2, 3.5.1.38, 4.3.3.6, 6.3.5.4, 6.3.5.5
   H2O + L-glutamine zwitterion ⇌ NH4(+) + L-glutamate  (intracellular)
   Genes: PANA5342_p10293 or PANA5342_0102 or MetaCyc_GJWO_806_MONOMER or MetaCyc_GJWO_2627_MONOMER or MetaCyc_GJWO_3194_MONOMER or MetaCyc_GJWO_3698_MONOMER or MetaCyc_GJWO_3699_MONOMER or MetaCyc_GJWO_3949_MONOMER

23. (S)-1-pyrroline-5-carboxylate:NAD+ oxidoreductase (MNXR32068_i), EC 1.5.1.-, 1.5.1.12
   2 H2O + (S)-1-pyrroline-5-carboxylate + NAD(+) ⇌ H(+) + NADH(2-) + L-glutamate  (intracellular)
   Genes: PANA5342_1847

24. (S)-1-pyrroline-5-carboxylate:NADP+ oxidoreductase (MNXR32829_i), EC 1.5.1.12
   2 H2O + (S)-1-pyrroline-5-carboxylate + NADP(+) ⇌ H(+) + NADPH + L-glutamate  (intracellular)
   Genes: PANA5342_1847 or MetaCyc_GJWO_1888_MONOMER

25. L-glutamine:D-fructose-6-phosphate isomerase (deaminating) (MNXR37162_i), EC 2.6.1.16
   L-glutamine zwitterion + beta-D-fructofuranose 6-phosphate(2-) ⇌ 2-ammonio-2-deoxy-D-glucopyranose 6-phosphate(1-) + L-glutamate  (intracellular)
   Genes: PANA5342_0061 or PANA5342_2715 or PANA5342_3142 or MetaCyc_GJWO_61_MONOMER

26. Succinate-semialdehyde:NAD+ oxidoreductase (MNXR4909_i), EC 1.2.1.16, 1.2.1.24
   2 H(+) + NADH(2-) + succinate(2-) ⇌ 4-oxobutanoate + H2O + NAD(+)  (intracellular)
   Genes: PANA5342_0488 or PANA5342_1675 or PANA5342_2869

27. L-Alanine:NAD+ oxidoreductase (deaminating) (MNXR621_i), EC 1.4.1.1
   H2O + L-alanine zwitterion + NAD(+) ⇌ H(+) + NADH(2-) + NH4(+) + pyruvate  (intracellular)
   Genes: PANA5342_1418

28. L-Alanine:glyoxylate aminotransferase (MNXR574_i), EC 2.6.1.44
   pyruvate + glycine ⇌ L-alanine zwitterion + glyoxylate  (intracellular)
   Genes: PANA5342_1418

29. L-alanine:oxaloacetate aminotransferase (MNXR14595_i), EC 2.6.1.12
   pyruvate + L-aspartate(1-) ⇌ L-alanine zwitterion + oxaloacetate  (intracellular)
   Genes: PANA5342_1418

30. Succinate-semialdehyde:NADP+ oxidoreductase (MNXR4910_i), EC 1.2.1.16, 1.2.1.79
   2 H(+) + succinate(2-) + NADPH ⇌ 4-oxobutanoate + H2O + NADP(+)  (intracellular)
   Genes: PANA5342_0488 or PANA5342_1675 or PANA5342_2869 or MetaCyc_GJWO_505_MONOMER or MetaCyc_GJWO_1715_MONOMER

31. L-Citrulline:L-aspartate ligase (AMP-forming) (MNXR783_i), EC 6.3.4.5
   H(+) + diphosphate(3-) + AMP + (N(omega)-L-arginino)succinate(1-) ⇌ L-citrulline zwitterion + ATP + L-aspartate(1-)  (intracellular)
   Genes: PANA5342_0196 or MetaCyc_GJWO_200_MONOMER

32. N-Acetyl-L-aspartate amidohydrolase (MNXR3690_i), EC 3.5.1.15
   H2O + N-acetyl-L-aspartate(2-) ⇌ acetate + L-aspartate(1-)  (intracellular)
   Genes: MetaCyc_GJWO_1645_MONOMER

33. 2-(Nomega-L-arginino)succinate arginine-lyase (fumarate-forming) (MNXR782_i), EC 4.3.2.1
   L-argininium(1+) + fumarate(2-) ⇌ (N(omega)-L-arginino)succinate(1-)  (intracellular)
   Genes: PANA5342_0197 or MetaCyc_GJWO_201_MONOMER or MetaCyc_GJWO_228_MONOMER